Pyruvate metabolism in Mycoplasmoides pneumoniae 54524
Subsystem of 1263757.3 (emmamglass/Bacterial_Pathogens_GENRE_Database), a genome-scale metabolic model of Mycoplasmoides pneumoniae 54524. It holds 4 reactions and 3 genes.
The model file names no subsystems; reactions are grouped by the subsystem or pathway that their identifiers have in BiGG, VMH, KEGG or MetaCyc, so a group may be only a fragment of its pathway.
The model names genes by KEGG entries, such as cbra:A6J81_03355. These are probably homologs, not this organism's own genes.

- 2-Oxopropanal + H2O → D-Lactate + H+ in the cytosol. (R)-Lactate Hydro-Lyase (EC 4.2.1.130), encoded by cbra:A6J81_03355.
- (R)-S-Lactoylglutathione + H2O ⇌ GSH + H+ + D-Lactate in the cytosol. Glyoxalase Ii (EC 3.1.2.6), encoded by haxi:HAALTHF_35130n.
- NTP + Pyruvate ⇌ NDP + Phosphoenolpyruvate + H+ in the cytosol. NTP:pyruvate O2-phosphotransferase (EC 2.7.1.40), encoded by mpn:MPN303.
- PPi + Oxaloacetate ⇌ Phosphate + CO2 + Phosphoenolpyruvate in the cytosol. Diphosphate:Oxaloacetate Carboxy-Lyase (Transphosphorylating;Phosphoenolpyruvate-Forming) (EC 4.1.1.38), no gene assigned.

Genes: cbra:A6J81_03355, mpn:MPN303, haxi:HAALTHF_35130n